Redox Metabolism in an organism or community that the file does not name
Subsystem of SRR9274838.asm1 (Gibbons-Lab/2021_microbiome_course_data), a genome-scale metabolic model of an organism or community that the file does not name. It holds 5 reactions and 6 genes.
The model file names no subsystems; reactions are grouped by the subsystem or pathway that their identifiers have in BiGG, VMH, KEGG or MetaCyc, so a group may be only a fragment of its pathway.

1. Aldehyde dehydrogenase  formaldehyde  NAD, EC 1.2.1.46
   Formaldehyde + H2O + NAD+ → Formate + 2 H+ + NADH  (cytosol)
   Genes: k141_150_115 or k141_24_67

2. CYTBD2
   2 H+ [cytosol] + Menaquinol 8 [cytosol] + 0.5 O2 [cytosol] → H2O [cytosol] + 2 H+ [extracellular space] + Menaquinone 8 [cytosol]
   Genes: k141_149_69 and k141_233_36

3. Nitronate Monooxygenase
   Ethanolamine + Reduced FMN + O2 → Acetaldehyde + FMN C17H19N4O9P + Nitrite + 6 H+  (cytosol)
   Genes: k141_149_60

4. CMCBTFL
   Carboxymycobactin T (R=8 carbon, final carbon is carboxyl group) [cytosol] + Iron (Fe3+) [extracellular space] → Iron(III) chelated carboxymycobactin T (R=8 carbon, final carbon is carboxyl group) [cytosol]
   Genes: k141_280_106

5. CMCBTFU
   Iron(III) chelated carboxymycobactin T (R=8 carbon, final carbon is carboxyl group) → Carboxymycobactin T (R=8 carbon, final carbon is carboxyl group) + Iron (Fe3+) + H+  (cytosol)
   Genes: k141_280_106

Genes: k141_150_115, k141_24_67, k141_280_106, k141_149_69, k141_233_36, k141_149_60